Cardiolipin Biosynthesis CL(i-14:0/a-13:0/a-15:0/i-15:0) (SMP0060875, PW061825)

Organism: Homo sapiens
Category: Disease

Reactions and transport
1. NADH + Dihydroxyacetone phosphate + Hydrogen Ion => NAD + Glycerol 3-phosphate; catalyst: Glycerol-3-phosphate dehydrogenase [NAD(+)], cytoplasmic (GPD1)
2. Isotetradecanoyl-CoA + Glycerol 3-phosphate => Coenzyme A + LPA(i-14:0/0:0); catalyst: Glycerol-3-phosphate acyltransferase 1, mitochondrial (GPAM)
3. LPA(i-14:0/0:0) + Anteisotridecanoyl-CoA => Coenzyme A + PA(i-14:0/a-13:0); catalyst: 1-acyl-sn-glycerol-3-phosphate acyltransferase epsilon (AGPAT5)
4. Cytidine triphosphate + PA(i-14:0/a-13:0) => CDP-DG(i-14:0/a-13:0) + Pyrophosphate; catalyst: Phosphatidate cytidylyltransferase 2 (CDS2); EC 2.7.7.41
5. CDP-DG(i-14:0/a-13:0) + Glycerol 3-phosphate => Cytidine monophosphate + PGP(i-14:0/a-13:0); catalyst: CDP-diacylglycerol--glycerol-3-phosphate 3-phosphatidyltransferase, mitochondrial (PGS1); EC 2.7.8.5
6. Water + PGP(i-14:0/a-13:0) => PG(i-14:0/a-13:0) + Phosphate; catalyst: Phosphatidylglycerophosphatase and protein-tyrosine phosphatase 1 (PTPMT1)
7. CDP-DG(a-15:0/i-15:0) + PG(i-14:0/a-13:0) => Cytidine monophosphate + CL(i-14:0/a-13:0/a-15:0/i-15:0); catalyst: Cardiolipin synthase (CRLS1)

Linked pathways
Glycolysis via Dihydroxyacetone phosphate

Proteins
Phosphatidate cytidylyltransferase 2 (CDS2, O95674); Cardiolipin synthase (CRLS1, Q9UJA2); CDP-diacylglycerol--glycerol-3-phosphate 3-phosphatidyltransferase, mitochondrial (PGS1, Q32NB8); Glycerol-3-phosphate acyltransferase 1, mitochondrial (GPAM, Q9HCL2); Glycerol-3-phosphate dehydrogenase [NAD(+)], cytoplasmic (GPD1, P21695); Phosphatidylglycerophosphatase and protein-tyrosine phosphatase 1 (PTPMT1, Q8WUK0); 1-acyl-sn-glycerol-3-phosphate acyltransferase epsilon (AGPAT5, Q9NUQ2)

Metabolites
Anteisotridecanoyl-CoA; CDP-DG(a-15:0/i-15:0); CDP-DG(i-14:0/a-13:0); CL(i-14:0/a-13:0/a-15:0/i-15:0); Coenzyme A; Cytidine monophosphate; Cytidine triphosphate; Dihydroxyacetone phosphate; Glycerol 3-phosphate; Hydrogen Ion; Isotetradecanoyl-CoA; LPA(i-14:0/0:0); NAD; NADH; PA(i-14:0/a-13:0); PG(i-14:0/a-13:0); PGP(i-14:0/a-13:0); Phosphate; Pyrophosphate; Water

Summary
Cardiolipin (CL) is an important component of the inner mitochondrial membrane where it constitutes about 20% of the total lipid composition. It is essential for the optimal function of numerous enzymes that are involved in mitochondrial energy metabolism. (Wikipedia) Cardiolipin biosynthesis occurs mainly in the mitochondria, but there also exists an alternative synthesis route for CDP-diacylglycerol that takes place in the endoplasmic reticulum. This second route may supplement this pathway. All membrane-localized enzymes are coloured dark green in the image. First, dihydroxyacetone phosphate (or glycerone phosphate) from glycolysis is used by the cytosolic enzyme glycerol-3-phosphate dehydrogenase [NAD(+)] to synthesize sn-glycerol 3-phosphate. Second, the mitochondrial outer membrane enzyme glycerol-3-phosphate acyltransferase esterifies an acyl-group to the sn-1 position of sn-glycerol 3-phosphate to form 1-acyl-sn-glycerol 3-phosphate (lysophosphatidic acid or LPA). Third, the enzyme 1-acyl-sn-glycerol-3-phosphate acyltransferase converts LPA into phosphatidic acid (PA or 1,2-diacyl-sn-glycerol 3-phosphate) by esterifying an acyl-group to the sn-2 position of the glycerol backbone. PA is then transferred to the inner mitochondrial membrane to continue cardiolipin synthesis. Fourth, magnesium-dependent phosphatidate cytidylyltransferase catalyzes the conversion of PA into CDP-diacylglycerol. Fifth, CDP-diacylglycerol--glycerol-3-phosphate 3-phosphatidyltransferase synthesizes phosphatidylglycerophosphate (PGP). Sixth, phosphatidylglycerophosphatase and protein-tyrosine phosphatase dephosphorylates PGP to form phosphatidylglycerol (PG). Last, cardiolipin synthase catalyzes the synthesis of cardiolipin by transferring a phosphatidyl group from a second CDP-diacylglycerol to PG. It requires a divalent metal cation cofactor. Newly synthesized cardiolipins undergo remodeling, a process carried out by the enzyme tafazzin. A mutated tafazzin gene disrupts this post-synthetic remodeling and causes Barth syndrome (BTHS), an X-linked human disease (PMID: 16973164). BTHS patients seem to lack acyl specificity and consequently, many potential cardiolipin species can exist (PMID: 16226238).

References
PMID 16678169, PMID 21173190, PMID 22409430, PMID 18238778, PMID 16460752, PMID 24549054, PMID 7772607, PMID 14702039, PMID 17974005